Valine, leucine and isoleucine degradation - Achromobacter sp. ES-001
KEGG pathway acha00280
Organism: Achromobacter sp. ES-001 (Prokaryotes > Bacteria > Betaproteobacteria > Achromobacter)
Derived from the reference map by orthology, which does not show that the pathway is active here.
Class: Metabolism > Amino acid metabolism

## Leucine degradation, leucine => acetoacetate + acetyl-CoA (module M00036, complete in this genome)
1) L-Leucine <=> 4-Methyl-2-oxopentanoate. L-Leucine + 2-Oxoglutarate <=> 4-Methyl-2-oxopentanoate + L-Glutamate (R01090, EC 2.6.1.42). Catalysed by branched-chain amino acid aminotransferase: KYT87_06350.
2) 4-Methyl-2-oxopentanoate + Enzyme N6-(lipoyl)lysine => [Dihydrolipoyllysine-residue (2-methylpropanoyl)transferase] S-(3-methylbutanoyl)dihydrolipoyllysine. 4-Methyl-2-oxopentanoate + Thiamin diphosphate <=> 3-Methyl-1-hydroxybutyl-ThPP + CO2 (R07601, EC 1.2.4.4). Catalysed by 2-oxoisovalerate dehydrogenase E1 component subunit alpha: KYT87_10675; 2-oxoisovalerate dehydrogenase E1 component subunit beta: KYT87_10680; 2-oxoisovalerate dehydrogenase E1 component: KYT87_26795. Then: 3-Methyl-1-hydroxybutyl-ThPP + Enzyme N6-(lipoyl)lysine <=> [Dihydrolipoyllysine-residue (2-methylpropanoyl)transferase] S-(3-methylbutanoyl)dihydrolipoyllysine + Thiamin diphosphate (R07602, EC 1.2.4.4). Catalysed by 2-oxoisovalerate dehydrogenase E1 component subunit alpha: KYT87_10675; 2-oxoisovalerate dehydrogenase E1 component subunit beta: KYT87_10680; 2-oxoisovalerate dehydrogenase E1 component: KYT87_26795.
3) [Dihydrolipoyllysine-residue (2-methylpropanoyl)transferase] S-(3-methylbutanoyl)dihydrolipoyllysine => 3-Methylbutanoyl-CoA + Enzyme N6-(dihydrolipoyl)lysine. 3-Methylbutanoyl-CoA + Enzyme N6-(dihydrolipoyl)lysine <=> CoA + [Dihydrolipoyllysine-residue (2-methylpropanoyl)transferase] S-(3-methylbutanoyl)dihydrolipoyllysine (R04097, EC 2.3.1.168). Catalysed by 2-oxoisovalerate dehydrogenase E2 component (dihydrolipoyl transacylase): KYT87_10685.
4) Enzyme N6-(dihydrolipoyl)lysine => Enzyme N6-(lipoyl)lysine. Enzyme N6-(dihydrolipoyl)lysine + NAD+ <=> Enzyme N6-(lipoyl)lysine + NADH + H+ (R07618, EC 1.8.1.4). Catalysed by dihydrolipoyl dehydrogenase: lpdA (KYT87_07020), lpdA (KYT87_10690), lpdA (KYT87_11050), KYT87_13295, lpdA (KYT87_26810).
5) From the product of step 3: 3-Methylbutanoyl-CoA => 3-Methylcrotonyl-CoA. 3-Methylbutanoyl-CoA + FAD <=> 3-Methylcrotonyl-CoA + FADH2 (R04095, EC 1.3.8.4, 1.3.8.7). Catalysed by acyl-CoA dehydrogenase: KYT87_02425, KYT87_11435, KYT87_13530, KYT87_26100; isovaleryl-CoA dehydrogenase: KYT87_00525.
6) 3-Methylcrotonyl-CoA => 3-Methylglutaconyl-CoA. ATP + 3-Methylcrotonyl-CoA + HCO3- <=> ADP + Orthophosphate + 3-Methylglutaconyl-CoA (R04138, EC 6.4.1.4). Catalysed by 3-methylcrotonyl-CoA carboxylase alpha subunit: KYT87_00505, KYT87_21575; 3-methylcrotonyl-CoA carboxylase beta subunit: KYT87_00510, KYT87_21580.
7) 3-Methylglutaconyl-CoA <=> (S)-3-Hydroxy-3-methylglutaryl-CoA. (S)-3-Hydroxy-3-methylglutaryl-CoA <=> 3-Methylglutaconyl-CoA + H2O (R02085, EC 4.2.1.18). Catalysed by methylglutaconyl-CoA hydratase: KYT87_10375.
8) (S)-3-Hydroxy-3-methylglutaryl-CoA => Acetoacetate. (S)-3-Hydroxy-3-methylglutaryl-CoA <=> Acetyl-CoA + Acetoacetate (R01360, EC 4.1.3.4). Catalysed by hydroxymethylglutaryl-CoA lyase: KYT87_21095, KYT87_24695, KYT87_27960.

## Further reactions
- Propanoyl-CoA => (S)-Methylmalonyl-CoA. ATP + Propanoyl-CoA + HCO3- <=> ADP + Orthophosphate + (S)-Methylmalonyl-CoA (R01859, EC 6.4.1.3). Catalysed by acetyl-CoA/propionyl-CoA/long-chain acyl-CoA carboxylase, biotin carboxylase, biotin carboxyl carrier protein: KYT87_14455.
- 3-Methyl-2-oxobutanoic acid + Thiamin diphosphate => 2-Methyl-1-hydroxypropyl-ThPP. 3-Methyl-2-oxobutanoic acid + Thiamin diphosphate <=> 2-Methyl-1-hydroxypropyl-ThPP + CO2 (R07599, EC 1.2.4.4). Catalysed by 2-oxoisovalerate dehydrogenase E1 component subunit alpha: KYT87_10675; 2-oxoisovalerate dehydrogenase E1 component subunit beta: KYT87_10680; 2-oxoisovalerate dehydrogenase E1 component: KYT87_26795.
- 2-Methyl-1-hydroxypropyl-ThPP + Enzyme N6-(lipoyl)lysine <=> [Dihydrolipoyllysine-residue (2-methylpropanoyl)transferase] S-(2-methylpropanoyl)dihydrolipoyllysine + Thiamin diphosphate (R07600, EC 1.2.4.4). Catalysed by 2-oxoisovalerate dehydrogenase E1 component subunit alpha: KYT87_10675; 2-oxoisovalerate dehydrogenase E1 component subunit beta: KYT87_10680; 2-oxoisovalerate dehydrogenase E1 component: KYT87_26795.
- (S)-3-Methyl-2-oxopentanoic acid + Thiamin diphosphate => 2-Methyl-1-hydroxybutyl-ThPP. (S)-3-Methyl-2-oxopentanoic acid + Thiamin diphosphate <=> 2-Methyl-1-hydroxybutyl-ThPP + CO2 (R07603, EC 1.2.4.4). Catalysed by 2-oxoisovalerate dehydrogenase E1 component subunit alpha: KYT87_10675; 2-oxoisovalerate dehydrogenase E1 component subunit beta: KYT87_10680; 2-oxoisovalerate dehydrogenase E1 component: KYT87_26795.
- Enzyme N6-(lipoyl)lysine + 2-Methyl-1-hydroxybutyl-ThPP => [Dihydrolipoyllysine-residue (2-methylpropanoyl)transferase] S-(2-methylbutanoyl)dihydrolipoyllysine + Thiamin diphosphate. 2-Methyl-1-hydroxybutyl-ThPP + Enzyme N6-(lipoyl)lysine <=> [Dihydrolipoyllysine-residue (2-methylpropanoyl)transferase] S-(2-methylbutanoyl)dihydrolipoyllysine + Thiamin diphosphate (R07604, EC 1.2.4.4). Catalysed by 2-oxoisovalerate dehydrogenase E1 component subunit alpha: KYT87_10675; 2-oxoisovalerate dehydrogenase E1 component subunit beta: KYT87_10680; 2-oxoisovalerate dehydrogenase E1 component: KYT87_26795.
- [Dihydrolipoyllysine-residue (2-methylpropanoyl)transferase] S-(2-methylbutanoyl)dihydrolipoyllysine => (S)-2-Methylbutanoyl-CoA + Enzyme N6-(dihydrolipoyl)lysine. (S)-2-Methylbutanoyl-CoA + Enzyme N6-(dihydrolipoyl)lysine <=> CoA + [Dihydrolipoyllysine-residue (2-methylpropanoyl)transferase] S-(2-methylbutanoyl)dihydrolipoyllysine (R03174, EC 2.3.1.168). Catalysed by 2-oxoisovalerate dehydrogenase E2 component (dihydrolipoyl transacylase): KYT87_10685.
- (S)-2-Methylbutanoyl-CoA => 2-Methylbut-2-enoyl-CoA. (S)-2-Methylbutanoyl-CoA + Acceptor <=> 2-Methylbut-2-enoyl-CoA + Reduced acceptor (R03172, EC 1.3.8.1, 1.3.8.7). Catalysed by butyryl-CoA dehydrogenase: KYT87_13045; acyl-CoA dehydrogenase: KYT87_02425, KYT87_11435, KYT87_13530, KYT87_26100.
- 2-Methylbut-2-enoyl-CoA => (2S,3S)-3-Hydroxy-2-methylbutanoyl-CoA. (2S,3S)-3-Hydroxy-2-methylbutanoyl-CoA <=> 2-Methylbut-2-enoyl-CoA + H2O (R04204, EC 4.2.1.17). Catalysed by enoyl-CoA hydratase: KYT87_01755; 3-hydroxyacyl-CoA dehydrogenase / enoyl-CoA hydratase / 3-hydroxybutyryl-CoA epimerase: KYT87_18950.
- (2S,3S)-3-Hydroxy-2-methylbutanoyl-CoA <=> 2-Methylacetoacetyl-CoA. (2S,3S)-3-Hydroxy-2-methylbutanoyl-CoA + NAD+ <=> 2-Methylacetoacetyl-CoA + NADH + H+ (R04203, EC 1.1.1.35). Catalysed by 3-hydroxyacyl-CoA dehydrogenase / enoyl-CoA hydratase / 3-hydroxybutyryl-CoA epimerase: KYT87_18950.
- 2-Methylacetoacetyl-CoA => Propanoyl-CoA + Acetyl-CoA. Propanoyl-CoA + Acetyl-CoA <=> CoA + 2-Methylacetoacetyl-CoA (R00927, EC 2.3.1.16). Catalysed by acetyl-CoA acyltransferase: KYT87_12430, KYT87_16685, KYT87_18965, KYT87_27270.
- Acetyl-CoA <=> Acetoacetyl-CoA. 2 Acetyl-CoA <=> CoA + Acetoacetyl-CoA (R00238, EC 2.3.1.16, 2.3.1.9). Catalysed by acetyl-CoA C-acetyltransferase: KYT87_00515, KYT87_15850, KYT87_18555, KYT87_18945; acetyl-CoA acyltransferase: KYT87_12430, KYT87_16685, KYT87_18965, KYT87_27270.
- [Dihydrolipoyllysine-residue (2-methylpropanoyl)transferase] S-(2-methylpropanoyl)dihydrolipoyllysine => 2-Methylpropanoyl-CoA + Enzyme N6-(dihydrolipoyl)lysine. 2-Methylpropanoyl-CoA + Enzyme N6-(dihydrolipoyl)lysine <=> CoA + [Dihydrolipoyllysine-residue (2-methylpropanoyl)transferase] S-(2-methylpropanoyl)dihydrolipoyllysine (R02662, EC 2.3.1.168). Catalysed by 2-oxoisovalerate dehydrogenase E2 component (dihydrolipoyl transacylase): KYT87_10685.
- 2-Methylpropanoyl-CoA => 2-Methylprop-2-enoyl-CoA. 2-Methylpropanoyl-CoA + Acceptor <=> 2-Methylprop-2-enoyl-CoA + Reduced acceptor (R02661, EC 1.3.8.1, 1.3.8.7). Catalysed by butyryl-CoA dehydrogenase: KYT87_13045; acyl-CoA dehydrogenase: KYT87_02425, KYT87_11435, KYT87_13530, KYT87_26100.
- 2-Methylprop-2-enoyl-CoA => (S)-3-Hydroxyisobutyryl-CoA. 2-Methylprop-2-enoyl-CoA + H2O <=> (S)-3-Hydroxyisobutyryl-CoA (R04224, EC 4.2.1.17). Catalysed by enoyl-CoA hydratase: KYT87_01755; 3-hydroxyacyl-CoA dehydrogenase / enoyl-CoA hydratase / 3-hydroxybutyryl-CoA epimerase: KYT87_18950.
- (S)-3-Hydroxyisobutyrate <=> (S)-Methylmalonate semialdehyde. (S)-3-Hydroxyisobutyrate + NAD+ <=> (S)-Methylmalonate semialdehyde + NADH + H+ (R05066, EC 1.1.1.31). Catalysed by 3-hydroxyisobutyrate dehydrogenase: mmsB (KYT87_11660), KYT87_16570.
- (S)-Methylmalonate semialdehyde => Methylmalonate. (S)-Methylmalonate semialdehyde + NAD+ + H2O <=> Methylmalonate + NADH + H+ (R03869, EC 1.2.1.3). Catalysed by aldehyde dehydrogenase (NAD+): KYT87_10625, KYT87_25720.
- Methylmalonate => (R)-Methylmalonyl-CoA. Methylmalonate + CoA + ATP <=> (R)-Methylmalonyl-CoA + AMP + Diphosphate (R03383, EC 6.2.1.-). Catalysed by malonyl-CoA/methylmalonyl-CoA synthetase: KYT87_18495.
- 3-Methylcrotonyl-CoA <=> 3-Hydroxyisovaleryl-CoA. 3-Hydroxyisovaleryl-CoA <=> 3-Methylcrotonyl-CoA + H2O (R04137, EC 4.2.1.17). Catalysed by enoyl-CoA hydratase: KYT87_01755; 3-hydroxyacyl-CoA dehydrogenase / enoyl-CoA hydratase / 3-hydroxybutyryl-CoA epimerase: KYT87_18950.
- L-Valine <=> 3-Methyl-2-oxobutanoic acid. L-Valine + 2-Oxoglutarate <=> 3-Methyl-2-oxobutanoic acid + L-Glutamate (R01214, EC 2.6.1.42). Catalysed by branched-chain amino acid aminotransferase: KYT87_06350.
- 2-Methyl-3-oxopropanoate => Propanoyl-CoA. 2-Methyl-3-oxopropanoate + CoA + NAD+ <=> Propanoyl-CoA + CO2 + NADH + H+ (R00922, EC 1.2.1.27). Catalysed by malonate-semialdehyde dehydrogenase (acetylating) / methylmalonate-semialdehyde dehydrogenase: KYT87_06655, KYT87_25335.
- L-Isoleucine <=> (S)-3-Methyl-2-oxopentanoic acid. L-Isoleucine + 2-Oxoglutarate <=> (S)-3-Methyl-2-oxopentanoic acid + L-Glutamate (R02199, EC 2.6.1.42). Catalysed by branched-chain amino acid aminotransferase: KYT87_06350.
- L-3-Aminoisobutanoate <=> (S)-Methylmalonate semialdehyde. L-Alanine + (S)-Methylmalonate semialdehyde <=> Pyruvate + L-3-Aminoisobutanoate (R04187, EC 2.6.1.18). Catalysed by beta-alanine--pyruvate transaminase: KYT87_06705, KYT87_25330.

## Other genes on the map
- KYT87_06760: CoA transferase subunit
- KYT87_21480: CoA transferase subunit
- KYT87_06765: CoA transferase subunit
- KYT87_21475: CoA transferase subunit
- KYT87_03240
- KYT87_20215
- KYT87_21495

## Modules complete in this genome
- Leucine degradation, leucine => acetoacetate + acetyl-CoA (M00036)
